One subsystem of AGORA2 Streptococcus agalactiae GB00111, a genome-scale metabolic model of Streptococcus agalactiae GB00111, version 2.01: 16 reactions and 23 genes.

- ATP + Erythritol ⇌ ADP + D-Erythritol 4-phosphate in the cytosol. ATP:erythritol 4-phosphotransferase, encoded by WP_000093530.1 or SAG0311_RS111390.
- beta-D-fructofuranose 2,6-bisphosphate(4-) + H2O → D-Fructose 6-phosphate + phosphate in the cytosol. Fructose-2, 6-Bisphosphate 2-Phosphatase (EC 3.1.3.46), encoded by SAG0311_RS112335.
- ADP + D-Fructose 6-phosphate ⇌ AMP + D-Fructose 1,6-bisphosphate + H+ in the cytosol. ADP:D-fructose-6-phosphate 1-phosphotransferase, encoded by WP_000065861.1 or SAG0311_RS115025.
- D-Fructose 6-phosphate + ITP(3-) ⇌ D-Fructose 1,6-bisphosphate + H+ + IDP(3-) in the cytosol. ITP:D-fructose-6-phosphate 1-phosphotransferase, encoded by SAG0311_RS116665.
- D-Fructose 6-phosphate + phosphate → Acetyl phosphate + D-Erythrose 4-phosphate + H2O in the cytosol. D-Fructose-6-phosphate D-erythrose-4-phosphate-lyase (EC 4.1.2.22), encoded by SAG0311_RS116795.
- D-Mannose 6-phosphate ⇌ D-Fructose 6-phosphate in the cytosol. Mannose-6-Phosphate Isomerase (EC 5.3.1.8), encoded by SAG0311_RS113040 or WP_001294265.1 or SAG0311_RS112875.
- D-Fructose 6-phosphate + UTP → D-Fructose 1,6-bisphosphate + H+ + UDP in the cytosol. UTP:D-Fructose-6-Phosphate 1-Phosphotransferase, encoded by SAG0311_RS116665.
- ATP + L-fucose → ADP + L-Fucose 1-phosphate + H+ in the cytosol. Fucokinase (EC 2.7.1.52), encoded by SAG0311_RS112270 or WP_000640758.1.
- L-Rhamnulose 1-phosphate ⇌ Dihydroxyacetone phosphate + (S)-lactaldehyde in the cytosol. Rhamnulose-1-phosphate aldolase (EC 4.1.2.19), encoded by SAG0311_RS116795.
- D-Fructose 1-phosphate ⇌ Dihydroxyacetone phosphate + D-Glyceraldehyde in the cytosol. D-Fructose 1-Phosphate D-Glyceraldehyde-3-Phosphate-Lyase (EC 4.1.2.13), encoded by SAG0311_RS115065.
- ATP + D-Glyceraldehyde → ADP + Glyceraldehyde 3-phosphate + H+ in the cytosol. Triokinase (EC 2.7.1.28), encoded by SAG0311_RS117460 or WP_000869897.1 or SAG0311_RS0110715.
- H2O + NAD+ + Salicylaldehyde ⇌ 2 H+ + NADH + Salicylic acid, o-Hydroxybenzoic acid in the cytosol. salicylaldehyde:NAD+ oxidoreductase, encoded by SAG0311_RS115825 or WP_000542446.1.
- D-glucose ⇌ D-Fructose in the cytosol. xylose isomerase (EC 5.3.1.5), encoded by SAG0311_RS119505 or QOR44_RS02235.
- ATP + D-Fructose → ADP + D-Fructose 6-phosphate + H+ in the cytosol. Hexokinase (D-Fructose:ATP) (EC 2.7.1.1, 2.7.1.4), encoded by SAG0311_RS113045 or WP_000164273.1.
- ATP + D-Fructose → ADP + D-Fructose 1-phosphate + H+ in the cytosol. Ketohexokinase (EC 2.7.1.3), encoded by SAG0311_RS115390.
- D-Tagatose 6-phosphate + UTP ⇌ H+ + D-Tagatose 1,6-biphosphate + UDP in the cytosol. UTP:D-Tagatose 6-phosphate 1-phosphotransferase, encoded by SAG0311_RS116665.

Subsystem: Fructose and mannose metabolism